A KEGG organism pathway
Organism: Trichoderma reesei QM6a (Eukaryotes > Fungi > Ascomycetes > Sordariomycetes)
The steps and any description are KEGG's general ones. This genome's genes are matched to them by orthology.

## Reaction sequence 1
1) Pyruvate => (S)-2-Acetolactate. (S)-2-Acetolactate + CO2 <=> 2 Pyruvate (R00226, EC 2.2.1.6). Catalysed by acetolactate synthase I/II/III large subunit: TRIREDRAFT_74123; acetolactate synthase I/III small subunit: TRIREDRAFT_73934.
2) (S)-2-Acetolactate <=> 3-Hydroxy-3-methyl-2-oxobutanoic acid (R05071, EC 1.1.1.86). Catalysed by ketol-acid reductoisomerase: TRIREDRAFT_51499.
3) 3-Hydroxy-3-methyl-2-oxobutanoic acid => (R)-2,3-Dihydroxy-3-methylbutanoate. (R)-2,3-Dihydroxy-3-methylbutanoate + NADP+ <=> 3-Hydroxy-3-methyl-2-oxobutanoic acid + NADPH + H+ (R04440, EC 1.1.1.86). Catalysed by ketol-acid reductoisomerase: TRIREDRAFT_51499.
Alternative to steps 2-3: (S)-2-Acetolactate => (R)-2,3-Dihydroxy-3-methylbutanoate. (R)-2,3-Dihydroxy-3-methylbutanoate + NADP+ <=> (S)-2-Acetolactate + NADPH + H+ (R04439, EC 1.1.1.86). Catalysed by ketol-acid reductoisomerase: TRIREDRAFT_51499.
4) (R)-2,3-Dihydroxy-3-methylbutanoate => 3-Methyl-2-oxobutanoic acid. (R)-2,3-Dihydroxy-3-methylbutanoate <=> 3-Methyl-2-oxobutanoic acid + H2O (R04441, EC 4.2.1.9). Catalysed by dihydroxy-acid dehydratase: TRIREDRAFT_21873, TRIREDRAFT_4981.
5) 3-Methyl-2-oxobutanoic acid <=> L-Valine. L-Valine + 2-Oxoglutarate <=> 3-Methyl-2-oxobutanoic acid + L-Glutamate (R01214, EC 2.6.1.42). Catalysed by branched-chain amino acid aminotransferase: TRIREDRAFT_123820, TRIREDRAFT_45459, TRIREDRAFT_75294.
6) New starting compound: 2-Oxobutanoate => (S)-2-Aceto-2-hydroxybutanoate. Pyruvate + 2-Oxobutanoate <=> (S)-2-Aceto-2-hydroxybutanoate + CO2 (R08648, EC 2.2.1.6). Catalysed by acetolactate synthase I/II/III large subunit: TRIREDRAFT_74123; acetolactate synthase I/III small subunit: TRIREDRAFT_73934.
7) (S)-2-Aceto-2-hydroxybutanoate <=> (R)-3-Hydroxy-3-methyl-2-oxopentanoate (R05069, EC 1.1.1.86). Catalysed by ketol-acid reductoisomerase: TRIREDRAFT_51499.
8) (R)-3-Hydroxy-3-methyl-2-oxopentanoate => (R)-2,3-Dihydroxy-3-methylpentanoate. (R)-2,3-Dihydroxy-3-methylpentanoate + NADP+ <=> (R)-3-Hydroxy-3-methyl-2-oxopentanoate + NADPH + H+ (R05068, EC 1.1.1.86). Catalysed by ketol-acid reductoisomerase: TRIREDRAFT_51499.
9) (R)-2,3-Dihydroxy-3-methylpentanoate => (S)-3-Methyl-2-oxopentanoic acid. (R)-2,3-Dihydroxy-3-methylpentanoate <=> (S)-3-Methyl-2-oxopentanoic acid + H2O (R05070, EC 4.2.1.9). Catalysed by dihydroxy-acid dehydratase: TRIREDRAFT_21873, TRIREDRAFT_4981.
10) (S)-3-Methyl-2-oxopentanoic acid <=> L-Isoleucine. L-Isoleucine + 2-Oxoglutarate <=> (S)-3-Methyl-2-oxopentanoic acid + L-Glutamate (R02199, EC 2.6.1.42). Catalysed by branched-chain amino acid aminotransferase: TRIREDRAFT_123820, TRIREDRAFT_45459, TRIREDRAFT_75294.

## Reaction sequence 2 (genes listed for only part of it)
1) L-Aspartate => 4-Phospho-L-aspartate. ATP + L-Aspartate <=> ADP + 4-Phospho-L-aspartate (R00480, EC 2.7.2.4). Catalysed by aspartate kinase: TRIREDRAFT_81896.
2) 4-Phospho-L-aspartate => L-Aspartate 4-semialdehyde. L-Aspartate 4-semialdehyde + Orthophosphate + NADP+ <=> 4-Phospho-L-aspartate + NADPH + H+ (R02291, EC 1.2.1.11). Catalysed by aspartate-semialdehyde dehydrogenase: TRIREDRAFT_122531.
3) L-Aspartate 4-semialdehyde => L-Homoserine. L-Homoserine + NAD+ <=> L-Aspartate 4-semialdehyde + NADH + H+ (R01773, EC 1.1.1.3). Catalysed by homoserine dehydrogenase: TRIREDRAFT_122868. Alternatively: L-Homoserine + NADP+ <=> L-Aspartate 4-semialdehyde + NADPH + H+ (R01775, EC 1.1.1.3). Catalysed by homoserine dehydrogenase: TRIREDRAFT_122868.
4) L-Homoserine => O-Succinyl-L-homoserine. Succinyl-CoA + L-Homoserine <=> CoA + O-Succinyl-L-homoserine (R01777, EC 2.3.1.46). Catalysed by homoserine O-acetyltransferase/O-succinyltransferase: TRIREDRAFT_123633.
5) O-Succinyl-L-homoserine => L-Cystathionine. O-Succinyl-L-homoserine + L-Cysteine <=> L-Cystathionine + Succinate (R03260, EC 2.5.1.48). Catalysed by cystathionine gamma-synthase: TRIREDRAFT_3641, TRIREDRAFT_68036.
6) From the product of step 3: L-Homoserine => O-Phospho-L-homoserine. ATP + L-Homoserine <=> ADP + O-Phospho-L-homoserine (R01771, EC 2.7.1.39). Catalysed by homoserine kinase: TRIREDRAFT_82667.
7) O-Phospho-L-homoserine => L-Cystathionine. Reaction R13363. No gene is listed for this step.
8) L-Cystathionine => L-Homocysteine. L-Cystathionine + H2O <=> L-Homocysteine + Ammonia + Pyruvate (R01286, EC 4.4.1.13). Catalysed by cysteine-S-conjugate beta-lyase: met2 (TRIREDRAFT_82547).
9) L-Homocysteine => L-Methionine. 5-Methyltetrahydropteroyltri-L-glutamate + L-Homocysteine <=> Tetrahydropteroyltri-L-glutamate + L-Methionine (R04405, EC 2.1.1.14). Catalysed by 5-methyltetrahydropteroyltriglutamate--homocysteine methyltransferase: TRIREDRAFT_121820.

## Reaction sequence 3
1) 5-Phospho-alpha-D-ribose 1-diphosphate => 1-(5-Phospho-D-ribosyl)-ATP. 1-(5-Phospho-D-ribosyl)-ATP + Diphosphate <=> ATP + 5-Phospho-alpha-D-ribose 1-diphosphate (R01071, EC 2.4.2.17). Catalysed by ATP phosphoribosyltransferase: TRIREDRAFT_80820.
2) 1-(5-Phospho-D-ribosyl)-ATP => Phosphoribosyl-AMP. 1-(5-Phospho-D-ribosyl)-ATP + H2O <=> Phosphoribosyl-AMP + Diphosphate (R04035, EC 3.6.1.31). Catalysed by phosphoribosyl-ATP pyrophosphohydrolase / phosphoribosyl-AMP cyclohydrolase / histidinol dehydrogenase: TRIREDRAFT_4654.
3) Phosphoribosyl-AMP => 5-(5-Phospho-D-ribosylaminoformimino)-1-(5-phosphoribosyl)-imidazole-4-carboxamide. Phosphoribosyl-AMP + H2O <=> 5-(5-Phospho-D-ribosylaminoformimino)-1-(5-phosphoribosyl)-imidazole-4-carboxamide (R04037, EC 3.5.4.19). Catalysed by phosphoribosyl-ATP pyrophosphohydrolase / phosphoribosyl-AMP cyclohydrolase / histidinol dehydrogenase: TRIREDRAFT_4654.
4) 5-(5-Phospho-D-ribosylaminoformimino)-1-(5-phosphoribosyl)-imidazole-4-carboxamide <=> N-(5'-Phospho-D-1'-ribulosylformimino)-5-amino-1-(5''-phospho-D-ribosyl)-4-imidazolecarboxamide (R04640, EC 5.3.1.16). Catalysed by phosphoribosylformimino-5-aminoimidazole carboxamide ribotide isomerase: TRIREDRAFT_105011.
5) N-(5'-Phospho-D-1'-ribulosylformimino)-5-amino-1-(5''-phospho-D-ribosyl)-4-imidazolecarboxamide => D-erythro-1-(Imidazol-4-yl)glycerol 3-phosphate. N-(5'-Phospho-D-1'-ribulosylformimino)-5-amino-1-(5''-phospho-D-ribosyl)-4-imidazolecarboxamide + L-Glutamine <=> D-erythro-1-(Imidazol-4-yl)glycerol 3-phosphate + 1-(5'-Phosphoribosyl)-5-amino-4-imidazolecarboxamide + L-Glutamate (R04558, EC 4.3.2.10). Catalysed by imidazole glycerol-phosphate synthase: TRIREDRAFT_81188.
6) D-erythro-1-(Imidazol-4-yl)glycerol 3-phosphate => 3-(Imidazol-4-yl)-2-oxopropyl phosphate. D-erythro-1-(Imidazol-4-yl)glycerol 3-phosphate <=> 3-(Imidazol-4-yl)-2-oxopropyl phosphate + H2O (R03457, EC 4.2.1.19). Catalysed by imidazoleglycerol-phosphate dehydratase: TRIREDRAFT_121449.
7) 3-(Imidazol-4-yl)-2-oxopropyl phosphate => L-Histidinol phosphate. L-Histidinol phosphate + 2-Oxoglutarate <=> 3-(Imidazol-4-yl)-2-oxopropyl phosphate + L-Glutamate (R03243, EC 2.6.1.9). Catalysed by histidinol-phosphate aminotransferase: TRIREDRAFT_74913.
8) L-Histidinol phosphate => L-Histidinol. L-Histidinol phosphate + H2O <=> L-Histidinol + Orthophosphate (R03013, EC 3.1.3.15). Catalysed by histidinol-phosphatase (PHP family): TRIREDRAFT_65685.
9) L-Histidinol => L-Histidinal. L-Histidinol + NAD+ <=> L-Histidinal + NADH + H+ (R03012, EC 1.1.1.23). Catalysed by phosphoribosyl-ATP pyrophosphohydrolase / phosphoribosyl-AMP cyclohydrolase / histidinol dehydrogenase: TRIREDRAFT_4654.
10) L-Histidinal => L-Histidine. L-Histidinal + H2O + NAD+ <=> L-Histidine + NADH + H+ (R01163, EC 1.1.1.23). Catalysed by phosphoribosyl-ATP pyrophosphohydrolase / phosphoribosyl-AMP cyclohydrolase / histidinol dehydrogenase: TRIREDRAFT_4654.

## Reaction sequence 4
1) Phosphoenolpyruvate + D-Erythrose 4-phosphate => 2-Dehydro-3-deoxy-D-arabino-heptonate 7-phosphate. Phosphoenolpyruvate + D-Erythrose 4-phosphate + H2O <=> 2-Dehydro-3-deoxy-D-arabino-heptonate 7-phosphate + Orthophosphate (R01826, EC 2.5.1.54). Catalysed by 3-deoxy-7-phosphoheptulonate synthase: TRIREDRAFT_119609, TRIREDRAFT_121706, TRIREDRAFT_67290, TRIREDRAFT_78347.
2) 2-Dehydro-3-deoxy-D-arabino-heptonate 7-phosphate => 3-Dehydroquinate. 2-Dehydro-3-deoxy-D-arabino-heptonate 7-phosphate <=> 3-Dehydroquinate + Orthophosphate (R03083, EC 4.2.3.4). Catalysed by pentafunctional AROM polypeptide: TRIREDRAFT_82516.
3) 3-Dehydroquinate => 3-Dehydroshikimate. 3-Dehydroquinate <=> 3-Dehydroshikimate + H2O (R03084, EC 4.2.1.10). Catalysed by 3-dehydroquinate dehydratase I: TRIREDRAFT_5296; 3-dehydroquinate dehydratase II: TRIREDRAFT_65736; pentafunctional AROM polypeptide: TRIREDRAFT_82516.
4) 3-Dehydroshikimate => Shikimate. Shikimate + NADP+ <=> 3-Dehydroshikimate + NADPH + H+ (R02413, EC 1.1.1.25). Catalysed by pentafunctional AROM polypeptide: TRIREDRAFT_82516.
5) Shikimate => Shikimate 3-phosphate. ATP + Shikimate <=> ADP + Shikimate 3-phosphate (R02412, EC 2.7.1.71). Catalysed by pentafunctional AROM polypeptide: TRIREDRAFT_82516.
6) Shikimate 3-phosphate => 5-O-(1-Carboxyvinyl)-3-phosphoshikimate. Phosphoenolpyruvate + Shikimate 3-phosphate <=> Orthophosphate + 5-O-(1-Carboxyvinyl)-3-phosphoshikimate (R03460, EC 2.5.1.19). Catalysed by pentafunctional AROM polypeptide: TRIREDRAFT_82516.
7) 5-O-(1-Carboxyvinyl)-3-phosphoshikimate => Chorismate. 5-O-(1-Carboxyvinyl)-3-phosphoshikimate <=> Chorismate + Orthophosphate (R01714, EC 4.2.3.5). Catalysed by chorismate synthase: TRIREDRAFT_23298.

## Reaction sequence 5
1) 2-Oxoglutarate + Acetyl-CoA => (R)-2-Hydroxybutane-1,2,4-tricarboxylate. Acetyl-CoA + H2O + 2-Oxoglutarate <=> (R)-2-Hydroxybutane-1,2,4-tricarboxylate + CoA (R00271, EC 2.3.3.14). Catalysed by homocitrate synthase: TRIREDRAFT_123471.
2) (R)-2-Hydroxybutane-1,2,4-tricarboxylate => (Z)-But-1-ene-1,2,4-tricarboxylate. (R)-2-Hydroxybutane-1,2,4-tricarboxylate <=> (Z)-But-1-ene-1,2,4-tricarboxylate + H2O (R03444, EC 4.2.1.-). Catalysed by homoaconitase: TRIREDRAFT_22632.
3) (Z)-But-1-ene-1,2,4-tricarboxylate => Homoisocitrate. Homoisocitrate <=> (Z)-But-1-ene-1,2,4-tricarboxylate + H2O (R04371, EC 4.2.1.36). Catalysed by homoaconitate hydratase: TRIREDRAFT_81570.
4) Homoisocitrate => 2-Oxoadipate. Homoisocitrate + NAD+ <=> 2-Oxoadipate + CO2 + NADH + H+ (R01934, EC 1.1.1.87). Catalysed by homoisocitrate dehydrogenase: TRIREDRAFT_23184.
5) 2-Oxoadipate <=> L-2-Aminoadipate. L-2-Aminoadipate + 2-Oxoglutarate <=> 2-Oxoadipate + L-Glutamate (R01939, EC 2.6.1.39). Catalysed by aromatic amino acid aminotransferase I / 2-aminoadipate transaminase: TRIREDRAFT_105978, TRIREDRAFT_57322.
6) L-2-Aminoadipate => L-2-Aminoadipate adenylate. L-2-Aminoadipate + ATP <=> L-2-Aminoadipate adenylate + Diphosphate (R03098, EC 1.2.1.95). Catalysed by L-2-aminoadipate reductase: TRIREDRAFT_4117.
7) L-2-Aminoadipate adenylate => alpha-Aminoadipoyl-S-acyl enzyme. L-2-Aminoadipate adenylate + Holo-Lys2 <=> alpha-Aminoadipoyl-S-acyl enzyme + AMP (R04863, EC 1.2.1.95). Catalysed by L-2-aminoadipate reductase: TRIREDRAFT_4117.
8) alpha-Aminoadipoyl-S-acyl enzyme => L-2-Aminoadipate 6-semialdehyde. alpha-Aminoadipoyl-S-acyl enzyme + NADPH + H+ <=> L-2-Aminoadipate 6-semialdehyde + Holo-Lys2 + NADP+ (R04390, EC 1.2.1.95). Catalysed by L-2-aminoadipate reductase: TRIREDRAFT_4117.
9) L-2-Aminoadipate 6-semialdehyde => N6-(L-1,3-Dicarboxypropyl)-L-lysine. N6-(L-1,3-Dicarboxypropyl)-L-lysine + NADP+ + H2O <=> L-Glutamate + L-2-Aminoadipate 6-semialdehyde + NADPH + H+ (R02315, EC 1.5.1.10). Catalysed by saccharopine dehydrogenase (NADP+, L-glutamate forming): TRIREDRAFT_123631.
10) N6-(L-1,3-Dicarboxypropyl)-L-lysine => L-Lysine. N6-(L-1,3-Dicarboxypropyl)-L-lysine + NAD+ + H2O <=> L-Lysine + 2-Oxoglutarate + NADH + H+ (R00715, EC 1.5.1.7). Catalysed by saccharopine dehydrogenase (NAD+, L-lysine forming): TRIREDRAFT_119788.

## Reaction sequence 6
1) Chorismate => Anthranilate. Chorismate + Ammonia <=> Anthranilate + Pyruvate + H2O (R00985, EC 4.1.3.27). Catalysed by anthranilate synthase component I: TRIREDRAFT_102744; anthranilate synthase / indole-3-glycerol phosphate synthase / phosphoribosylanthranilate isomerase: TRIREDRAFT_67003. Alternatively: Chorismate + L-Glutamine <=> Anthranilate + Pyruvate + L-Glutamate (R00986, EC 4.1.3.27). Catalysed by anthranilate synthase component I: TRIREDRAFT_102744; anthranilate synthase / indole-3-glycerol phosphate synthase / phosphoribosylanthranilate isomerase: TRIREDRAFT_67003.
2) Anthranilate => N-(5-Phospho-D-ribosyl)anthranilate. N-(5-Phospho-D-ribosyl)anthranilate + Diphosphate <=> Anthranilate + 5-Phospho-alpha-D-ribose 1-diphosphate (R01073, EC 2.4.2.18). Catalysed by anthranilate phosphoribosyltransferase: TRIREDRAFT_75414.
3) N-(5-Phospho-D-ribosyl)anthranilate <=> 1-(2-Carboxyphenylamino)-1-deoxy-D-ribulose 5-phosphate (R03509, EC 5.3.1.24). Catalysed by anthranilate synthase / indole-3-glycerol phosphate synthase / phosphoribosylanthranilate isomerase: TRIREDRAFT_67003.
4) 1-(2-Carboxyphenylamino)-1-deoxy-D-ribulose 5-phosphate => Indoleglycerol phosphate. 1-(2-Carboxyphenylamino)-1-deoxy-D-ribulose 5-phosphate <=> Indoleglycerol phosphate + CO2 + H2O (R03508, EC 4.1.1.48). Catalysed by anthranilate synthase / indole-3-glycerol phosphate synthase / phosphoribosylanthranilate isomerase: TRIREDRAFT_67003.
5) Indoleglycerol phosphate => L-Tryptophan. L-Serine + Indoleglycerol phosphate <=> L-Tryptophan + D-Glyceraldehyde 3-phosphate + H2O (R02722, EC 4.2.1.20). Catalysed by tryptophan synthase: trp (TRIREDRAFT_51103).

## Reaction sequence 7
1) Glycerone phosphate <=> D-Glyceraldehyde 3-phosphate. D-Glyceraldehyde 3-phosphate <=> Glycerone phosphate (R01015, EC 5.3.1.1). Catalysed by triosephosphate isomerase (TIM): TRIREDRAFT_121789, TRIREDRAFT_68606.
2) D-Glyceraldehyde 3-phosphate <=> 3-Phospho-D-glyceroyl phosphate. D-Glyceraldehyde 3-phosphate + Orthophosphate + NAD+ <=> 3-Phospho-D-glyceroyl phosphate + NADH + H+ (R01061, EC 1.2.1.12). Catalysed by glyceraldehyde 3-phosphate dehydrogenase (phosphorylating): gpd1 (TRIREDRAFT_119735).
3) 3-Phospho-D-glyceroyl phosphate <=> 3-Phospho-D-glycerate. ATP + 3-Phospho-D-glycerate <=> ADP + 3-Phospho-D-glyceroyl phosphate (R01512, EC 2.7.2.3). Catalysed by phosphoglycerate kinase: pgk1 (TRIREDRAFT_21406).
4) 3-Phospho-D-glycerate <=> 2-Phospho-D-glycerate. 2-Phospho-D-glycerate <=> 3-Phospho-D-glycerate (R01518, EC 5.4.2.11, 5.4.2.12). Catalysed by 2,3-bisphosphoglycerate-independent phosphoglycerate mutase: TRIREDRAFT_77656; 2,3-bisphosphoglycerate-dependent phosphoglycerate mutase: TRIREDRAFT_82326.
5) 2-Phospho-D-glycerate <=> Phosphoenolpyruvate. 2-Phospho-D-glycerate <=> Phosphoenolpyruvate + H2O (R00658, EC 4.2.1.11). Catalysed by enolase 1/2/3: eno1 (TRIREDRAFT_120568).
6) Phosphoenolpyruvate => Pyruvate. ATP + Pyruvate <=> ADP + Phosphoenolpyruvate (R00200, EC 2.7.1.40). Catalysed by pyruvate kinase: TRIREDRAFT_78439.

## Reaction sequence 8
1) D-Fructose 6-phosphate + D-Glyceraldehyde 3-phosphate <=> D-Erythrose 4-phosphate + D-Xylulose 5-phosphate (R01067, EC 2.2.1.1). Catalysed by transketolase: TRIREDRAFT_120635.
2) D-Erythrose 4-phosphate + D-Fructose 6-phosphate <=> Sedoheptulose 7-phosphate + D-Glyceraldehyde 3-phosphate. Sedoheptulose 7-phosphate + D-Glyceraldehyde 3-phosphate <=> D-Erythrose 4-phosphate + D-Fructose 6-phosphate (R08575, EC 2.2.1.2). Catalysed by transaldolase: TRIREDRAFT_123026, TRIREDRAFT_4744.
3) Sedoheptulose 7-phosphate + D-Glyceraldehyde 3-phosphate <=> D-Ribose 5-phosphate + D-Xylulose 5-phosphate (R01641, EC 2.2.1.1). Catalysed by transketolase: TRIREDRAFT_120635.
4) D-Xylulose 5-phosphate <=> D-Ribulose 5-phosphate. D-Ribulose 5-phosphate <=> D-Xylulose 5-phosphate (R01529, EC 5.1.3.1). Catalysed by ribulose-phosphate 3-epimerase: TRIREDRAFT_56631.
5) D-Ribulose 5-phosphate <=> D-Ribose 5-phosphate. D-Ribose 5-phosphate <=> D-Ribulose 5-phosphate (R01056, EC 5.3.1.6). Catalysed by ribose 5-phosphate isomerase A: TRIREDRAFT_120267; ribose 5-phosphate isomerase B: TRIREDRAFT_68585.

## Reaction sequence 9
1) Oxaloacetate + Acetyl-CoA => Citrate. Citrate + CoA <=> Acetyl-CoA + H2O + Oxaloacetate (R00351, EC 2.3.3.1). Catalysed by citrate synthase: cit1 (TRIREDRAFT_122296).
2) Citrate => Isocitrate. Citrate <=> cis-Aconitate + H2O (R01325, EC 4.2.1.3). Catalysed by aconitate hydratase: TRIREDRAFT_77336. Then: Isocitrate <=> cis-Aconitate + H2O (R01900, EC 4.2.1.3). Catalysed by aconitate hydratase: TRIREDRAFT_77336. Alternatively: Citrate <=> Isocitrate (R01324, EC 4.2.1.3). Catalysed by aconitate hydratase: TRIREDRAFT_77336.
3) Isocitrate => 2-Oxoglutarate. Isocitrate + NADP+ <=> Oxalosuccinate + NADPH + H+ (R01899, EC 1.1.1.42). Catalysed by isocitrate dehydrogenase: TRIREDRAFT_52055. Then: Oxalosuccinate <=> 2-Oxoglutarate + CO2 (R00268, EC 1.1.1.42). Catalysed by isocitrate dehydrogenase: TRIREDRAFT_52055. Alternatively: Isocitrate + NADP+ <=> 2-Oxoglutarate + CO2 + NADPH + H+ (R00267, EC 1.1.1.42). Catalysed by isocitrate dehydrogenase: TRIREDRAFT_52055. Alternatively: Isocitrate + NAD+ <=> 2-Oxoglutarate + CO2 + NADH + H+ (R00709, EC 1.1.1.41). Catalysed by isocitrate dehydrogenase (NAD+): TRIREDRAFT_120378, idh2 (TRIREDRAFT_74983).

## Reaction sequence 10
1) 3-Phospho-D-glycerate <=> 3-Phosphonooxypyruvate. 3-Phospho-D-glycerate + NAD+ <=> 3-Phosphonooxypyruvate + NADH + H+ (R01513, EC 1.1.1.95). Catalysed by D-3-phosphoglycerate dehydrogenase / 2-oxoglutarate reductase: TRIREDRAFT_123174, TRIREDRAFT_80003.
2) 3-Phosphonooxypyruvate <=> O-Phospho-L-serine. O-Phospho-L-serine + 2-Oxoglutarate <=> 3-Phosphonooxypyruvate + L-Glutamate (R04173, EC 2.6.1.52). Catalysed by phosphoserine aminotransferase: TRIREDRAFT_121345.
3) O-Phospho-L-serine => L-Serine. O-Phospho-L-serine + H2O <=> L-Serine + Orthophosphate (R00582, EC 3.1.3.3). Catalysed by phosphoserine phosphatase: TRIREDRAFT_65452.

## Reaction sequence 11
1) Chorismate <=> Prephenate (R01715, EC 5.4.99.5). Catalysed by chorismate mutase: TRIREDRAFT_120219.
2) Prephenate => Phenylpyruvate. Prephenate <=> Phenylpyruvate + H2O + CO2 (R01373, EC 4.2.1.51). Catalysed by prephenate dehydratase: TRIREDRAFT_80151.
3) Phenylpyruvate => L-Phenylalanine. L-Phenylalanine + 2-Oxoglutarate <=> Phenylpyruvate + L-Glutamate (R00694, EC 2.6.1.1, 2.6.1.5, 2.6.1.57, 2.6.1.9). Catalysed by histidinol-phosphate aminotransferase: TRIREDRAFT_74913; aromatic amino acid aminotransferase I / 2-aminoadipate transaminase: TRIREDRAFT_105978, TRIREDRAFT_57322; aspartate aminotransferase, cytoplasmic: TRIREDRAFT_74725; aspartate aminotransferase, mitochondrial: TRIREDRAFT_5233.

## Reaction sequence 12
1) Chorismate => Prephenate. Reaction R01715 (TRIREDRAFT_120219), as in step 1 of reaction sequence 11.
2) Prephenate => 3-(4-Hydroxyphenyl)pyruvate. Prephenate + NADP+ <=> 3-(4-Hydroxyphenyl)pyruvate + CO2 + NADPH + H+ (R01730, EC 1.3.1.13). Catalysed by prephenate dehydrogenase (NADP+): TRIREDRAFT_46545.
3) 3-(4-Hydroxyphenyl)pyruvate => L-Tyrosine. L-Tyrosine + 2-Oxoglutarate <=> 3-(4-Hydroxyphenyl)pyruvate + L-Glutamate (R00734, EC 2.6.1.1, 2.6.1.5, 2.6.1.57, 2.6.1.9). Catalysed by histidinol-phosphate aminotransferase: TRIREDRAFT_74913; aromatic amino acid aminotransferase I / 2-aminoadipate transaminase: TRIREDRAFT_105978, TRIREDRAFT_57322; aspartate aminotransferase, cytoplasmic: TRIREDRAFT_74725; aspartate aminotransferase, mitochondrial: TRIREDRAFT_5233.

## Reaction sequence 13
1) L-Glutamate => L-Glutamyl 5-phosphate. ATP + L-Glutamate <=> ADP + L-Glutamyl 5-phosphate (R00239, EC 2.7.2.11). Catalysed by glutamate 5-kinase: TRIREDRAFT_73873.
2) L-Glutamyl 5-phosphate => L-Glutamate 5-semialdehyde. L-Glutamate 5-semialdehyde + Orthophosphate + NADP+ <=> L-Glutamyl 5-phosphate + NADPH + H+ (R03313, EC 1.2.1.41). Catalysed by glutamate-5-semialdehyde dehydrogenase: TRIREDRAFT_1993.
3) L-Glutamate 5-semialdehyde => (S)-1-Pyrroline-5-carboxylate. L-Glutamate 5-semialdehyde <=> (S)-1-Pyrroline-5-carboxylate + H2O (R03314). Non-enzymatic.
4) (S)-1-Pyrroline-5-carboxylate => L-Proline. L-Proline + NADP+ <=> (S)-1-Pyrroline-5-carboxylate + NADPH + H+ (R01251, EC 1.5.1.2). Catalysed by pyrroline-5-carboxylate reductase: TRIREDRAFT_2501, TRIREDRAFT_57868.

## Reaction sequence 14
1) Carbamoyl phosphate + L-Ornithine => L-Citrulline. Carbamoyl phosphate + L-Ornithine <=> Orthophosphate + L-Citrulline (R01398, EC 2.1.3.3). Catalysed by ornithine carbamoyltransferase: TRIREDRAFT_73937.
2) L-Citrulline + L-Aspartate => N-(L-Arginino)succinate. ATP + L-Citrulline + L-Aspartate <=> AMP + Diphosphate + N-(L-Arginino)succinate (R01954, EC 6.3.4.5). Catalysed by argininosuccinate synthase: TRIREDRAFT_72643, TRIREDRAFT_82619.
3) N-(L-Arginino)succinate => L-Arginine + Fumarate. N-(L-Arginino)succinate <=> Fumarate + L-Arginine (R01086, EC 4.3.2.1). Catalysed by argininosuccinate lyase: TRIREDRAFT_80268.

## Reaction sequence 15
1) L-Serine + L-Homocysteine => L-Cystathionine. L-Serine + L-Homocysteine <=> L-Cystathionine + H2O (R01290, EC 4.2.1.22). Catalysed by cystathionine beta-synthase: TRIREDRAFT_81089.
2) L-Cystathionine => L-Cysteine. L-Cystathionine + H2O <=> L-Cysteine + Ammonia + 2-Oxobutanoate (R01001, EC 4.4.1.1). Catalysed by cystathionine gamma-lyase: TRIREDRAFT_63919.

## Reaction sequence 16 (genes listed for only part of it)
1) L-Glutamate => N-Acetyl-L-glutamate. Acetyl-CoA + L-Glutamate <=> CoA + N-Acetyl-L-glutamate (R00259, EC 2.3.1.1). Catalysed by amino-acid N-acetyltransferase: TRIREDRAFT_55123; glutamate N-acetyltransferase / amino-acid N-acetyltransferase: TRIREDRAFT_77242.
2) N-Acetyl-L-glutamate => N-Acetyl-L-glutamate 5-phosphate. Reaction R02649. No gene is listed for this step.
3) N-Acetyl-L-glutamate 5-phosphate => N-Acetyl-L-glutamate 5-semialdehyde. Reaction R03443. No gene is listed for this step.
4) N-Acetyl-L-glutamate 5-semialdehyde => N-Acetylornithine. N-Acetylornithine + 2-Oxoglutarate <=> N-Acetyl-L-glutamate 5-semialdehyde + L-Glutamate (R02283, EC 2.6.1.11). Catalysed by acetylornithine aminotransferase: TRIREDRAFT_63180.
5) N-Acetylornithine => L-Ornithine. N-Acetylornithine + H2O <=> Acetate + L-Ornithine (R00669, EC 3.5.1.16). Catalysed by acetylornithine deacetylase: TRIREDRAFT_40199. Alternatively: N-Acetylornithine + L-Glutamate <=> L-Ornithine + N-Acetyl-L-glutamate (R02282, EC 2.3.1.35). Catalysed by glutamate N-acetyltransferase / amino-acid N-acetyltransferase: TRIREDRAFT_77242.

## Reaction sequence 17 (genes listed for only part of it)
1) D-Ribulose 5-phosphate + Formaldehyde <=> D-arabino-Hex-3-ulose 6-phosphate. Reaction R05338. No gene is listed for this step.
2) D-arabino-Hex-3-ulose 6-phosphate <=> D-Fructose 6-phosphate. Reaction R05339. No gene is listed for this step.
3) D-Fructose 6-phosphate <=> D-Fructose 1,6-bisphosphate. ATP + D-Fructose 6-phosphate <=> ADP + D-Fructose 1,6-bisphosphate (R00756, EC 2.7.1.11). Catalysed by 6-phosphofructokinase 1: TRIREDRAFT_2091.
4) D-Fructose 1,6-bisphosphate <=> D-Glyceraldehyde 3-phosphate. D-Fructose 1,6-bisphosphate <=> Glycerone phosphate + D-Glyceraldehyde 3-phosphate (R01068, EC 4.1.2.13). Catalysed by fructose-bisphosphate aldolase, class II: TRIREDRAFT_122736, TRIREDRAFT_23200.

## Further reactions
N-Acetyl-L-citrulline => L-Citrulline. N-Acetyl-L-citrulline + H2O <=> Acetate + L-Citrulline (R09107, EC 3.5.1.16). Catalysed by acetylornithine deacetylase: TRIREDRAFT_40199.
L-Threonine => 2-Oxobutanoate. L-Threonine <=> 2-Oxobutanoate + Ammonia (R00996, EC 4.3.1.19). Catalysed by threonine dehydratase: TRIREDRAFT_4064, TRIREDRAFT_54128; L-serine/L-threonine ammonia-lyase: TRIREDRAFT_53091.
L-Methionine => S-Adenosyl-L-methionine. Orthophosphate + Diphosphate + S-Adenosyl-L-methionine <=> ATP + L-Methionine + H2O (R00177, EC 2.5.1.6). Catalysed by S-adenosylmethionine synthetase: TRIREDRAFT_46238.
L-Arginine => L-Ornithine + Urea. L-Arginine + H2O <=> L-Ornithine + Urea (R00551, EC 3.5.3.1). Catalysed by arginase: argi (TRIREDRAFT_123738).
O-Phospho-L-homoserine => L-Threonine. O-Phospho-L-homoserine + H2O <=> L-Threonine + Orthophosphate (R01466, EC 4.2.3.1). Catalysed by threonine synthase: TRIREDRAFT_67446, TRIREDRAFT_78409.
D-erythro-3-Methylmalate => 2-Oxobutanoate. 2-Oxobutanoate + CO2 + NADH + H+ <=> D-erythro-3-Methylmalate + NAD+ (R00994, EC 1.1.1.85). Catalysed by 3-isopropylmalate dehydrogenase: TRIREDRAFT_112247, TRIREDRAFT_122233.
L-Arogenate => L-Phenylalanine. L-Arogenate <=> L-Phenylalanine + H2O + CO2 (R00691, EC 4.2.1.51). Catalysed by prephenate dehydratase: TRIREDRAFT_80151.
O-Acetyl-L-serine + Hydrogen sulfide => L-Cysteine. O-Acetyl-L-serine + Hydrogen sulfide <=> L-Cysteine + Acetate (R00897, EC 2.5.1.47). Catalysed by cysteine synthase: TRIREDRAFT_122565, TRIREDRAFT_76018; O-acetylhomoserine/O-acetylserine sulfhydrylase: TRIREDRAFT_122301.
D-Ribose 5-phosphate => 5-Phospho-alpha-D-ribose 1-diphosphate. ATP + D-Ribose 5-phosphate <=> AMP + 5-Phospho-alpha-D-ribose 1-diphosphate (R01049, EC 2.7.6.1). Catalysed by ribose-phosphate pyrophosphokinase: TRIREDRAFT_22826, TRIREDRAFT_67215, TRIREDRAFT_75079.
Pyruvate => Oxaloacetate. ATP + Pyruvate + HCO3- <=> ADP + Orthophosphate + Oxaloacetate (R00344, EC 6.4.1.1). Catalysed by pyruvate carboxylase: pyc1 (TRIREDRAFT_21957).
3-Methyl-2-oxobutanoic acid => alpha-Isopropylmalate. alpha-Isopropylmalate + CoA <=> Acetyl-CoA + 3-Methyl-2-oxobutanoic acid + H2O (R01213, EC 2.3.3.13). Catalysed by 2-isopropylmalate synthase: TRIREDRAFT_79495.
alpha-Isopropylmalate => (2R,3S)-3-Isopropylmalate. (2R,3S)-3-Isopropylmalate <=> alpha-Isopropylmalate (R10170, EC 4.2.1.33). Catalysed by 3-isopropylmalate dehydratase: TRIREDRAFT_75000.
(2R,3S)-3-Isopropylmalate => 4-Methyl-2-oxopentanoate. (2R,3S)-3-Isopropylmalate + NAD+ <=> 4-Methyl-2-oxopentanoate + CO2 + NADH + H+ (R10052, EC 1.1.1.85). Catalysed by 3-isopropylmalate dehydrogenase: TRIREDRAFT_112247, TRIREDRAFT_122233.
L-Aspartate <=> Oxaloacetate. L-Aspartate + 2-Oxoglutarate <=> Oxaloacetate + L-Glutamate (R00355, EC 2.6.1.1). Catalysed by aspartate aminotransferase, cytoplasmic: TRIREDRAFT_74725; aspartate aminotransferase, mitochondrial: TRIREDRAFT_5233.
L-Aspartate => L-Asparagine. ATP + L-Aspartate + L-Glutamine + H2O <=> AMP + Diphosphate + L-Asparagine + L-Glutamate (R00578, EC 6.3.5.4). Catalysed by asparagine synthase (glutamine-hydrolysing): asn1 (TRIREDRAFT_79037).
L-Glutamate => L-Glutamine. ATP + L-Glutamate + Ammonia <=> ADP + Orthophosphate + L-Glutamine (R00253, EC 6.3.1.2). Catalysed by glutamine synthetase: TRIREDRAFT_122811, TRIREDRAFT_80627.
L-Threonine <=> Glycine. L-Threonine <=> Glycine + Acetaldehyde (R00751, EC 4.1.2.48). Catalysed by threonine aldolase: TRIREDRAFT_123223, TRIREDRAFT_77647.
Glycine <=> L-Serine. 5,10-Methylenetetrahydrofolate + Glycine + H2O <=> Tetrahydrofolate + L-Serine (R00945, EC 2.1.2.1). Catalysed by glycine hydroxymethyltransferase: TRIREDRAFT_121686, TRIREDRAFT_65295.
L-Serine => Pyruvate. L-Serine <=> Pyruvate + Ammonia (R00220, EC 4.3.1.17, 4.3.1.19). Catalysed by threonine dehydratase: TRIREDRAFT_4064, TRIREDRAFT_54128; L-serine/L-threonine ammonia-lyase: TRIREDRAFT_53091.
L-2-Aminoadipate => L-2-Aminoadipate 6-semialdehyde. L-2-Aminoadipate 6-semialdehyde + NADP+ + AMP + Diphosphate <=> L-2-Aminoadipate + NADPH + H+ + ATP (R11679, EC 1.2.1.95). Catalysed by L-2-aminoadipate reductase: TRIREDRAFT_4117.
2-Oxoglutarate <=> L-Glutamate. L-Alanine + 2-Oxoglutarate <=> Pyruvate + L-Glutamate (R00258, EC 2.6.1.2). Catalysed by alanine transaminase: TRIREDRAFT_109187.
(S)-1-Pyrroline-5-carboxylate => L-Proline. L-Proline + NAD+ <=> (S)-1-Pyrroline-5-carboxylate + NADH + H+ (R01248, EC 1.5.1.2). Catalysed by pyrroline-5-carboxylate reductase: TRIREDRAFT_2501, TRIREDRAFT_57868.
O-Phospho-L-serine => L-Cysteine. O-Phospho-L-serine + Hydrogen sulfide <=> L-Cysteine + Orthophosphate (R07274, EC 2.5.1.47). Catalysed by cysteine synthase: TRIREDRAFT_122565, TRIREDRAFT_76018.
L-Histidinol => L-Histidine. L-Histidinol + 2 NAD+ + H2O <=> L-Histidine + 2 NADH + 2 H+ (R01158, EC 1.1.1.23). Catalysed by phosphoribosyl-ATP pyrophosphohydrolase / phosphoribosyl-AMP cyclohydrolase / histidinol dehydrogenase: TRIREDRAFT_4654.
L-Leucine <=> 4-Methyl-2-oxopentanoate. L-Leucine + 2-Oxoglutarate <=> 4-Methyl-2-oxopentanoate + L-Glutamate (R01090, EC 2.6.1.42). Catalysed by branched-chain amino acid aminotransferase: TRIREDRAFT_123820, TRIREDRAFT_45459, TRIREDRAFT_75294.

## Other genes on the map
glt1 (TRIREDRAFT_122287): glutamate synthase [K00264; EC 1.4.1.14]

Name of this pathway: Biosynthesis of amino acids - Trichoderma reesei QM6a
KEGG pathway tre01230
Class: Pathway map

## Modules complete in this genome
Valine/isoleucine biosynthesis, pyruvate => valine / 2-oxobutanoate => isoleucine (M00019)
Serine biosynthesis, glycerate-3P => serine (M00020)
Shikimate pathway, phosphoenolpyruvate + erythrose-4P => chorismate (M00022)
Tryptophan biosynthesis, chorismate => tryptophan (M00023)
Phenylalanine biosynthesis, chorismate => phenylpyruvate => phenylalanine (M00024)
Tyrosine biosynthesis, chorismate => HPP => tyrosine (M00025)
Histidine biosynthesis, PRPP => histidine (M00026)
Lysine biosynthesis, AAA pathway, 2-oxoglutarate => 2-aminoadipate => lysine (M00030)
Cysteine biosynthesis, homocysteine + serine => cysteine (M00338)
Citrate cycle, first carbon oxidation, oxaloacetate => 2-oxoglutarate (M00010)
Glycolysis, core module involving three-carbon compounds (M00002)
PRPP biosynthesis, ribose-5P => PRPP (M00005)
Lysine biosynthesis, 2-oxoglutarate => 2-oxoadipate (M00433)
Pentose phosphate pathway, non-oxidative phase, fructose-6P => ribose-5P (M00007)
Proline biosynthesis, glutamate => proline (M00015)
Methionine biosynthesis, aspartate => homoserine => methionine (M00017)
Threonine biosynthesis, aspartate => homoserine => threonine (M00018)
Isoleucine biosynthesis, threonine => 2-oxobutanoate => isoleucine (M00570)
Leucine biosynthesis, 2-oxoisovalerate => 2-oxoisocaproate (M00432)
Arginine biosynthesis, ornithine => arginine (M00844)
